Microbial metabolism in diverse environments - Mycolicibacterium smegmatis INHR1 (part 2 of 3)
KEGG pathway msn01120
Organism: Mycolicibacterium smegmatis INHR1 (Prokaryotes > Bacteria > Actinomycetota > Mycolicibacterium)
Derived from the reference map by orthology, which does not show that the pathway is active here.

## Further reactions
D-Galactonate <=> 2-Dehydro-3-deoxy-D-galactonate. D-Galactonate <=> 2-Dehydro-3-deoxy-D-galactonate + H2O (R03033, EC 4.2.1.6). Catalysed by galactonate dehydratase: LI99_30545.
Cyclohexane-1-carboxylate <=> Cyclohexane-1-carbonyl-CoA. Cyclohexane-1-carboxylate + CoA + ATP <=> Cyclohexane-1-carbonyl-CoA + AMP + Diphosphate (R05620, EC 6.2.1.-). Catalysed by cyclohexanecarboxylate-CoA ligase: LI99_20400.
2-Hydroxycyclohexane-1-carbonyl-CoA <=> 2-Oxocyclohexane-1-carbonyl-CoA. 2-Hydroxycyclohexane-1-carbonyl-CoA + NAD+ <=> 2-Oxocyclohexane-1-carbonyl-CoA + NADH + H+ (R05582, EC 1.1.1.-). Catalysed by 2-hydroxycyclohexanecarboxyl-CoA dehydrogenase: LI99_01475, LI99_02610, LI99_21675, LI99_23745, LI99_29510, LI99_32325.
L-Ribulose 5-phosphate <=> D-Xylulose 5-phosphate (R05850, EC 5.1.3.4). Catalysed by L-ribulose-5-phosphate 4-epimerase: LI99_08560.
2-Dehydro-3-deoxy-D-gluconate <=> 2-Dehydro-3-deoxy-6-phospho-D-gluconate. ATP + 2-Dehydro-3-deoxy-D-gluconate <=> ADP + 2-Dehydro-3-deoxy-6-phospho-D-gluconate (R01541, EC 2.7.1.45). Catalysed by 2-dehydro-3-deoxygluconokinase: LI99_14475, LI99_18810.
3-Oxopropanoate <=> Acetyl-CoA. 3-Oxopropanoate + CoA + NAD+ <=> Acetyl-CoA + CO2 + NADH + H+ (R00705, EC 1.2.1.18, 1.2.1.27). Catalysed by malonate-semialdehyde dehydrogenase (acetylating) / methylmalonate-semialdehyde dehydrogenase: LI99_07485, LI99_12185.
3-Oxopropanoate <=> Acetyl-CoA. 3-Oxopropanoate + CoA + NADP+ <=> Acetyl-CoA + CO2 + NADPH + H+ (R00706, EC 1.2.1.18). Catalysed by malonate-semialdehyde dehydrogenase (acetylating) / methylmalonate-semialdehyde dehydrogenase: LI99_07485, LI99_12185.
D-Fructose 6-phosphate <=> D-Fructose 1,6-bisphosphate. ATP + D-Fructose 6-phosphate <=> ADP + D-Fructose 1,6-bisphosphate (R00756, EC 2.7.1.11). Catalysed by ATP-dependent phosphofructokinase / diphosphate-dependent phosphofructokinase: LI99_11765.
Ectoine <=> N(alpha)-Acetyl-L-2,4-diaminobutyrate. Ectoine + H2O <=> N(alpha)-Acetyl-L-2,4-diaminobutyrate (R09800, EC 3.5.4.44). Catalysed by ectoine hydrolase: LI99_12415.
Acetaldehyde <=> Acetate. Acetaldehyde + NAD+ + H2O <=> Acetate + NADH + H+ (R00710, EC 1.2.1.3). Catalysed by aldehyde dehydrogenase (NAD+): LI99_01550, LI99_01635, LI99_02255, LI99_11140, LI99_12700, LI99_14335, LI99_16860, LI99_23740, LI99_28980.
Acetate <=> Acetyl-CoA. ATP + Acetate + CoA <=> ADP + Acetyl-CoA + Orthophosphate (R00229, EC 6.2.1.13). Catalysed by acetate---CoA ligase (ADP-forming): LI99_03300.
Acetaldehyde <=> Acetate. Acetaldehyde + NADP+ + H2O <=> Acetate + NADPH + H+ (R00711, EC 1.2.1.-). Catalysed by aldehyde dehydrogenase: LI99_04475, LI99_06505, LI99_07710.
Glycolate <=> Glyoxylate. Glycolate + Oxygen <=> Glyoxylate + Hydrogen peroxide (R00475, EC 1.1.3.15). Catalysed by glycolate dehydrogenase FAD-linked subunit: LI99_01510, LI99_01870, LI99_24910.
Glycolate <=> Glyoxylate. Glycolate + Acceptor <=> Glyoxylate + Reduced acceptor (R00476, EC 1.1.99.14). Catalysed by glycolate dehydrogenase FAD-linked subunit: LI99_01510, LI99_01870, LI99_24910.
Glycolate <=> Glyoxylate. Glycolate + NAD+ <=> Glyoxylate + NADH + H+ (R00717, EC 1.1.1.26). Catalysed by glyoxylate reductase: LI99_31145.
Succinate + 2-Hydroxy-2,4-pentadienoate <=> 2-Hydroxy-6-oxonona-2,4-diene-1,9-dioate. 2-Hydroxy-2,4-pentadienoate + Succinate <=> 2-Hydroxy-6-oxonona-2,4-diene-1,9-dioate + H2O (R02603, EC 3.7.1.14). Catalysed by 2-hydroxy-6-oxonona-2,4-dienedioate hydrolase: LI99_24075.
(S)-Malate <=> Glyoxylate. (S)-Malate + CoA <=> Acetyl-CoA + H2O + Glyoxylate (R00472, EC 2.3.3.9). Catalysed by malate synthase: LI99_18105.
Pyruvate <=> Phosphoenolpyruvate. ATP + Pyruvate <=> ADP + Phosphoenolpyruvate (R00200, EC 2.7.1.40). Catalysed by pyruvate kinase: LI99_00775, LI99_16050.
Phosphoenolpyruvate <=> Enolpyruvoyl-2-diphospho-5'-guanosine. Phosphoenolpyruvate + GTP <=> Enolpyruvoyl-2-diphospho-5'-guanosine + Diphosphate (R12646, EC 2.7.7.105). Catalysed by 2-phospho-L-lactate/phosphoenolpyruvate guanylyltransferase: LI99_11895.
Enolpyruvoyl-2-diphospho-5'-guanosine + 7,8-Didemethyl-8-hydroxy-5-deazariboflavin <=> Dehydro coenzyme F420-0. Enolpyruvoyl-2-diphospho-5'-guanosine + 7,8-Didemethyl-8-hydroxy-5-deazariboflavin <=> GMP + Dehydro coenzyme F420-0 (R12648, EC 2.7.8.28). Catalysed by LPPG:FO 2-phospho-L-lactate transferase: LI99_09125.
Dehydro coenzyme F420-0 <=> Coenzyme F420-0. Coenzyme F420-0 + FMN <=> Dehydro coenzyme F420-0 + Reduced FMN (R12720, EC 1.3.8.17). Catalysed by dehydro coenzyme F420 reductase / coenzyme F420-0:L-glutamate ligase / coenzyme F420-1:gamma-L-glutamate ligase: LI99_09120.
Pyruvate <=> Acetyl-CoA. Pyruvate + CoA + NAD+ <=> Acetyl-CoA + CO2 + NADH + H+ (R00209, EC 1.2.1.104). Catalysed by pyruvate dehydrogenase E1 component: LI99_21430; dihydrolipoyl dehydrogenase: LI99_04490; pyruvate dehydrogenase E2 component (dihydrolipoyllysine-residue acetyltransferase): LI99_21235.
Pyruvate + Succinate semialdehyde <=> 2,4-Dihydroxyhept-2-enedioate. Succinate semialdehyde + Pyruvate <=> 2,4-Dihydroxyhept-2-enedioate (R01647, EC 4.1.2.52). Catalysed by 4-hydroxy-2-oxoheptanedioate aldolase: LI99_12765, LI99_16645.
Succinate semialdehyde <=> Succinate. Succinate semialdehyde + NAD+ + H2O <=> Succinate + NADH + H+ (R00713, EC 1.2.1.16). Catalysed by succinate-semialdehyde dehydrogenase / glutarate-semialdehyde dehydrogenase: LI99_02890, LI99_12385, LI99_14970, LI99_16420, LI99_27385, LI99_29240, LI99_31905, LI99_33125.
Succinate semialdehyde <=> Succinate. Succinate semialdehyde + NADP+ + H2O <=> Succinate + NADPH + H+ (R00714, EC 1.2.1.16, 1.2.1.79). Catalysed by succinate-semialdehyde dehydrogenase / glutarate-semialdehyde dehydrogenase: LI99_02890, LI99_12385, LI99_14970, LI99_16420, LI99_27385, LI99_29240, LI99_31905, LI99_33125.
(S)-3-Hydroxybutanoyl-CoA <=> Acetoacetyl-CoA. (S)-3-Hydroxybutanoyl-CoA + NADP+ <=> Acetoacetyl-CoA + NADPH + H+ (R01976, EC 1.1.1.157). Catalysed by 3-hydroxybutyryl-CoA dehydrogenase: LI99_04530, LI99_20390, LI99_20415, LI99_20420, LI99_33560.
4-Methylcatechol <=> 3-Methyl-cis,cis-hexadienedioate. 4-Methylcatechol + Oxygen <=> 3-Methyl-cis,cis-hexadienedioate (R05299, EC 1.13.11.1). Catalysed by catechol 1,2-dioxygenase: LI99_09540.
Oxaloacetate <=> Phosphoenolpyruvate. GTP + Oxaloacetate <=> GDP + Phosphoenolpyruvate + CO2 (R00431, EC 4.1.1.32). Catalysed by phosphoenolpyruvate carboxykinase (GTP): LI99_01280.
Oxaloacetate <=> Phosphoenolpyruvate. ITP + Oxaloacetate <=> IDP + Phosphoenolpyruvate + CO2 (R00726, EC 4.1.1.32). Catalysed by phosphoenolpyruvate carboxykinase (GTP): LI99_01280.
Adipyl-CoA <=> 5-Carboxy-2-pentenoyl-CoA. Adipyl-CoA + FAD <=> 5-Carboxy-2-pentenoyl-CoA + FADH2 (R06943, EC 1.3.99.-). Catalysed by acyl-CoA dehydrogenase: LI99_10980.
L-Glutamate <=> L-Glutamine. 2 L-Glutamate + NADP+ <=> L-Glutamine + 2-Oxoglutarate + NADPH + H+ (R00114, EC 1.4.1.13). Catalysed by glutamate synthase (NADPH) large chain: LI99_16040, LI99_31935; glutamate synthase (NADPH) small chain: gltD.
L-Glutamate <=> 2-Oxoglutarate. L-Glutamate + NAD+ + H2O <=> 2-Oxoglutarate + Ammonia + NADH + H+ (R00243, EC 1.4.1.2). Catalysed by glutamate dehydrogenase: LI99_23240, LI99_31015.
2-Oxoglutarate <=> Succinyl-CoA. 2-Oxoglutarate + CoA + NAD+ <=> Succinyl-CoA + CO2 + NADH + H+ (R08549, EC 1.2.1.105). Catalysed by dihydrolipoyl dehydrogenase: LI99_04490; multifunctional 2-oxoglutarate metabolism enzyme: kgd (LI99_24975).
L-Glutamate <=> 4-Aminobutanoate. L-Glutamate <=> 4-Aminobutanoate + CO2 (R00261, EC 4.1.1.15). Catalysed by glutamate decarboxylase: LI99_07860.
4-Aminobutanoate <=> Succinate semialdehyde. 4-Aminobutanoate + 2-Oxoglutarate <=> Succinate semialdehyde + L-Glutamate (R01648, EC 2.6.1.19). Catalysed by 4-aminobutyrate aminotransferase: LI99_12380; 4-aminobutyrate aminotransferase / (S)-3-amino-2-methylpropionate transaminase / 5-aminovalerate transaminase: LI99_02885, LI99_14730, LI99_33045.
L-Glutamate <=> L-Glutamyl-tRNA(Glu). tRNA(Glu) + L-Glutamate + ATP <=> L-Glutamyl-tRNA(Glu) + Diphosphate + AMP (R05578, EC 6.1.1.17). Catalysed by glutamyl-tRNA synthetase: LI99_11850, LI99_31180.
L-Glutamyl-tRNA(Glu) <=> (S)-4-Amino-5-oxopentanoate. L-Glutamyl-tRNA(Glu) + NADPH + H+ <=> (S)-4-Amino-5-oxopentanoate + tRNA(Glu) + NADP+ (R04109, EC 1.2.1.70). Catalysed by glutamyl-tRNA reductase: LI99_04720.
(S)-4-Amino-5-oxopentanoate <=> 5-Aminolevulinate. 5-Aminolevulinate <=> (S)-4-Amino-5-oxopentanoate (R02272, EC 5.4.3.8). Catalysed by glutamate-1-semialdehyde 2,1-aminomutase: LI99_03280, LI99_04800, LI99_29530.
5-Aminolevulinate <=> Porphobilinogen. 2 5-Aminolevulinate <=> Porphobilinogen + 2 H2O (R00036, EC 4.2.1.24). Catalysed by porphobilinogen synthase: LI99_04735.
Porphobilinogen <=> Hydroxymethylbilane. 4 Porphobilinogen + H2O <=> Hydroxymethylbilane + 4 Ammonia (R00084, EC 2.5.1.61). Catalysed by hydroxymethylbilane synthase: LI99_04725.
Hydroxymethylbilane <=> Uroporphyrinogen III. Hydroxymethylbilane <=> Uroporphyrinogen III + H2O (R03165, EC 4.2.1.75). Catalysed by uroporphyrinogen-III synthase: LI99_02145.
Uroporphyrinogen III <=> Precorrin 2. 2 S-Adenosyl-L-methionine + Uroporphyrinogen III <=> 2 S-Adenosyl-L-homocysteine + Precorrin 2 (R03194, EC 2.1.1.107). Catalysed by uroporphyrin-III C-methyltransferase / precorrin-2 dehydrogenase / sirohydrochlorin ferrochelatase: LI99_13030.
Precorrin 2 <=> Sirohydrochlorin. Precorrin 2 + NAD+ <=> Sirohydrochlorin + NADH + H+ (R03947, EC 1.3.1.76). Catalysed by uroporphyrin-III C-methyltransferase / precorrin-2 dehydrogenase / sirohydrochlorin ferrochelatase: LI99_13030.
Isocitrate <=> Glyoxylate. Isocitrate <=> Succinate + Glyoxylate (R00479, EC 4.1.3.1). Catalysed by isocitrate/methylisocitrate lyase: LI99_04525, LI99_18420.
3-Phospho-D-glycerate <=> 3-Phosphonooxypyruvate. 3-Phospho-D-glycerate + NAD+ <=> 3-Phosphonooxypyruvate + NADH + H+ (R01513, EC 1.1.1.95). Catalysed by D-3-phosphoglycerate dehydrogenase / 2-oxoglutarate reductase: LI99_11825.
D-Fructose 6-phosphate <=> D-Erythrose 4-phosphate. D-Fructose 6-phosphate + Orthophosphate <=> Acetyl phosphate + D-Erythrose 4-phosphate + H2O (R00761, EC 4.1.2.22). Catalysed by xylulose-5-phosphate/fructose-6-phosphate phosphoketolase: LI99_17960.
D-Fructose 6-phosphate <=> D-Fructose 1,6-bisphosphate. Diphosphate + D-Fructose 6-phosphate <=> Orthophosphate + D-Fructose 1,6-bisphosphate (R00764, EC 2.7.1.90). Catalysed by ATP-dependent phosphofructokinase / diphosphate-dependent phosphofructokinase: LI99_11765.
D-Ribose 5-phosphate <=> 5-Phospho-alpha-D-ribose 1-diphosphate. ATP + D-Ribose 5-phosphate <=> AMP + 5-Phospho-alpha-D-ribose 1-diphosphate (R01049, EC 2.7.6.1). Catalysed by ribose-phosphate pyrophosphokinase: LI99_26825.
L-Serine <=> O-Acetyl-L-serine. L-Serine + Acetyl-CoA <=> O-Acetyl-L-serine + CoA (R00586, EC 2.3.1.30). Catalysed by serine O-acetyltransferase: LI99_29410.
Hydrogen sulfide + O-Acetyl-L-serine <=> Acetate + L-Cysteine. O-Acetyl-L-serine + Hydrogen sulfide <=> L-Cysteine + Acetate (R00897, EC 2.5.1.47). Catalysed by cysteine synthase: LI99_30675.
L-Serine <=> 5,10-Methylenetetrahydromethanopterin. L-Serine + 5,6,7,8-Tetrahydromethanopterin <=> 5,10-Methylenetetrahydromethanopterin + Glycine + H2O (R09099, EC 2.1.2.1). Catalysed by glycine hydroxymethyltransferase: LI99_25965.
2-Phospho-D-glycerate <=> 3-Phospho-D-glycerate (R01518, EC 5.4.2.11). Catalysed by 2,3-bisphosphoglycerate-dependent phosphoglycerate mutase: gpmA (LI99_04640), LI99_31340.
alpha-D-Glucose 6-phosphate <=> beta-D-Fructose 6-phosphate (R02740, EC 5.3.1.9). Catalysed by glucose-6-phosphate isomerase: LI99_27390.
Toluate <=> cis-1,2-Dihydroxy-4-methylcyclohexa-3,5-diene-1-carboxylate. Toluate + Oxygen + NADPH + H+ <=> cis-1,2-Dihydroxy-4-methylcyclohexa-3,5-diene-1-carboxylate + NADP+ (R05291, EC 1.14.12.-). Catalysed by benzoate/toluate 1,2-dioxygenase subunit alpha: LI99_09525; benzoate/toluate 1,2-dioxygenase subunit beta: LI99_09520; benzoate/toluate 1,2-dioxygenase reductase component: LI99_09515.
Homogentisate <=> 4-Maleylacetoacetate. Homogentisate + Oxygen <=> 4-Maleylacetoacetate (R02519, EC 1.13.11.5). Catalysed by homogentisate 1,2-dioxygenase: LI99_10345.
Benzene-1,2,4-triol <=> 2-Maleylacetate. Benzene-1,2,4-triol + Oxygen <=> 2-Maleylacetate (R03891, EC 1.13.11.37). Catalysed by hydroxyquinol 1,2-dioxygenase: LI99_20065, LI99_33175.
Benzene-1,2,4-triol <=> 3-Hydroxy-cis,cis-muconate. Benzene-1,2,4-triol + Oxygen <=> 3-Hydroxy-cis,cis-muconate (R04061, EC 1.13.11.37). Catalysed by hydroxyquinol 1,2-dioxygenase: LI99_20065, LI99_33175.
3,4-Dihydroxybenzoate <=> 3-Carboxy-cis,cis-muconate. 3,4-Dihydroxybenzoate + Oxygen <=> 3-Carboxy-cis,cis-muconate (R01631, EC 1.13.11.3). Catalysed by protocatechuate 3,4-dioxygenase, alpha subunit: LI99_12950; protocatechuate 3,4-dioxygenase, beta subunit: LI99_12945.
Formate <=> CO2. Formate + NAD+ <=> H+ + CO2 + NADH (R00519, EC 1.17.1.9). Catalysed by formate dehydrogenase major subunit: LI99_00810, LI99_09215, LI99_09220; formate dehydrogenase iron-sulfur subunit: LI99_00805, LI99_09210; formate dehydrogenase subunit delta: LI99_00815; formate dehydrogenase subunit gamma: LI99_00800.
Benzoate <=> (1R,6S)-1,6-Dihydroxycyclohexa-2,4-diene-1-carboxylate. Benzoate + NADPH + H+ + Oxygen <=> (1R,6S)-1,6-Dihydroxycyclohexa-2,4-diene-1-carboxylate + NADP+ (R05622, EC 1.14.12.10). Catalysed by benzoate/toluate 1,2-dioxygenase subunit alpha: LI99_09525; benzoate/toluate 1,2-dioxygenase subunit beta: LI99_09520; benzoate/toluate 1,2-dioxygenase reductase component: LI99_09515.
Formaldehyde <=> Formate. 2 Formaldehyde + H2O <=> Formate + Methanol (R00614, EC 1.2.98.1). Catalysed by formaldehyde dismutase / methanol dehydrogenase: LI99_30870.
S-(Hydroxymethyl)glutathione <=> S-Formylglutathione. S-(Hydroxymethyl)glutathione + NAD+ <=> S-Formylglutathione + NADH + H+ (R06983, EC 1.1.1.284). Catalysed by S-(hydroxymethyl)glutathione dehydrogenase / alcohol dehydrogenase: LI99_01090, LI99_29015.
Methylamine <=> N-Methyl-L-glutamate. Methylamine + L-Glutamate <=> Ammonia + N-Methyl-L-glutamate (R01586, EC 2.1.1.21). Catalysed by methylamine---glutamate N-methyltransferase subunit A: LI99_30965; methylamine---glutamate N-methyltransferase subunit B: LI99_30970; methylamine---glutamate N-methyltransferase subunit C: LI99_30975.
2,6-Dihydroxypyridine <=> 2,3,6-Trihydroxypyridine. 2,6-Dihydroxypyridine + Oxygen + NADH + H+ <=> 2,3,6-Trihydroxypyridine + NAD+ + H2O (R04130, EC 1.14.13.10). Catalysed by 2,6-dihydroxypyridine 3-monooxygenase: LI99_32080.
3-Hydroxybenzaldehyde <=> 3-Hydroxybenzoate. 3-Hydroxybenzaldehyde + NAD+ + H2O <=> 3-Hydroxybenzoate + NADH + H+ (R07667, EC 1.2.1.28). Catalysed by benzaldehyde dehydrogenase (NAD): LI99_20655.
4-Hydroxybenzaldehyde <=> 4-Hydroxybenzoate. 4-Hydroxybenzaldehyde + NAD+ + H2O <=> 4-Hydroxybenzoate + NADH + H+ (R01293, EC 1.2.1.28). Catalysed by benzaldehyde dehydrogenase (NAD): LI99_20655.
D-Gluconic acid <=> 6-Phospho-D-gluconate. ATP + D-Gluconic acid <=> ADP + 6-Phospho-D-gluconate (R01737, EC 2.7.1.12). Catalysed by gluconokinase: LI99_02245.
L-Aspartate 4-semialdehyde <=> (2S,4S)-4-Hydroxy-2,3,4,5-tetrahydrodipicolinate. L-Aspartate 4-semialdehyde + Pyruvate <=> (2S,4S)-4-Hydroxy-2,3,4,5-tetrahydrodipicolinate + H2O (R10147, EC 4.3.3.7). Catalysed by 4-hydroxy-tetrahydrodipicolinate synthase: LI99_04355, LI99_05755, LI99_13360.
Ectoine <=> 5-Hydroxyectoine. Ectoine + 2-Oxoglutarate + Oxygen <=> 5-Hydroxyectoine + Succinate + CO2 (R08050, EC 1.14.11.55). Catalysed by ectoine hydroxylase: LI99_19370.
5-Hydroxyectoine <=> (2S,3S)-2-Acetamido-3-hydroxy-4-aminobutyrate. 5-Hydroxyectoine + H2O <=> (2S,3S)-2-Acetamido-3-hydroxy-4-aminobutyrate (R13638, EC 3.5.4.44). Catalysed by ectoine hydrolase: LI99_12415.
3-Hydroxypimeloyl-CoA <=> 3-Oxopimeloyl-CoA. 3-Hydroxypimeloyl-CoA + NAD+ <=> 3-Oxopimeloyl-CoA + NADH + H+ (R05305, EC 1.1.1.35). Catalysed by 3-hydroxyacyl-CoA dehydrogenase / enoyl-CoA hydratase / 3-hydroxybutyryl-CoA epimerase: LI99_28290.
3-Oxopimeloyl-CoA <=> Glutaryl-CoA. 3-Oxopimeloyl-CoA + CoA <=> Glutaryl-CoA + Acetyl-CoA (R05586, EC 2.3.1.16). Catalysed by acetyl-CoA acyltransferase: LI99_29650, LI99_29710, LI99_14995, LI99_23910, LI99_25720.
Xanthine <=> Urate. Xanthine + NAD+ + H2O <=> Urate + NADH + H+ (R02103, EC 1.17.1.4). Catalysed by xanthine dehydrogenase YagR molybdenum-binding subunit: LI99_03395, LI99_04325; xanthine dehydrogenase YagS FAD-binding subunit: LI99_03400, LI99_04330; xanthine dehydrogenase YagT iron-sulfur-binding subunit: LI99_03405, LI99_04335.
Urate <=> 5-Hydroxyisourate. Urate + Oxygen + H2O <=> 5-Hydroxyisourate + Hydrogen peroxide (R02106, EC 1.7.3.3). Catalysed by urate oxidase: LI99_06455.
5-Hydroxyisourate <=> 5-Hydroxy-2-oxo-4-ureido-2,5-dihydro-1H-imidazole-5-carboxylate. 5-Hydroxyisourate + H2O <=> 5-Hydroxy-2-oxo-4-ureido-2,5-dihydro-1H-imidazole-5-carboxylate (R06601, EC 3.5.2.17). Catalysed by 5-hydroxyisourate hydrolase: LI99_06450.
5-Hydroxy-2-oxo-4-ureido-2,5-dihydro-1H-imidazole-5-carboxylate <=> (S)-Allantoin. 5-Hydroxy-2-oxo-4-ureido-2,5-dihydro-1H-imidazole-5-carboxylate <=> (S)-Allantoin + CO2 (R06604, EC 4.1.1.97). Catalysed by 2-oxo-4-hydroxy-4-carboxy-5-ureidoimidazoline decarboxylase: LI99_06445, LI99_30245.
(S)-Allantoin <=> Allantoate. (S)-Allantoin + H2O <=> Allantoate (R02425, EC 3.5.2.5). Catalysed by allantoinase: LI99_28330.
Allantoate <=> (S)-Ureidoglycolate + Urea. Allantoate + H2O <=> (S)-Ureidoglycolate + Urea (R02422, EC 3.5.3.4). Catalysed by allantoicase: LI99_28325.
Urea <=> HCO3- + Ammonia. Urea + 2 H2O <=> HCO3- + 2 Ammonia (R13420, EC 3.5.1.5). Catalysed by urease subunit alpha: ureC (LI99_05440), ureC (LI99_18030); urease subunit beta: ureB (LI99_18035); urease subunit gamma: LI99_18040; urease subunit gamma/beta: LI99_05435.
Ammonia <=> L-Glutamine. ATP + L-Glutamate + Ammonia <=> ADP + Orthophosphate + L-Glutamine (R00253, EC 6.3.1.2). Catalysed by glutamine synthetase: LI99_05550, LI99_12915, LI99_17730, LI99_19020, LI99_21270, LI99_21290, LI99_26565, LI99_30960, LI99_33085.
(S)-Allantoin <=> (R)(-)-Allantoin (R03925, EC 5.1.99.3). Catalysed by allantoin racemase: LI99_28335.
1,3,7-Trimethyluric acid <=> 3,6,8-Trimethylallantoin. 1,3,7-Trimethyluric acid + Oxygen + 2 H2O <=> 3,6,8-Trimethylallantoin + CO2 + Hydrogen peroxide (R07981, EC 1.7.3.3). Catalysed by urate oxidase: LI99_06455.
Acrylic acid <=> Acrylamide. Acrylic acid + Ammonia <=> Acrylamide + H2O (R05551, EC 3.5.1.4). Catalysed by amidase: LI99_02400, LI99_12550, LI99_17445, LI99_19725, LI99_22230, LI99_32985.
Acrylamide <=> Acrylonitrile. Acrylamide <=> Acrylonitrile + H2O (R05379, EC 4.2.1.84). Catalysed by nitrile hydratase subunit alpha: LI99_01890; nitrile hydratase subunit beta: LI99_01885.
3'-Phosphoadenylyl sulfate <=> Adenylyl sulfate. 3'-Phosphoadenylyl sulfate + H2O <=> Adenylyl sulfate + Orthophosphate (R00508, EC 3.1.3.7). Catalysed by 3'(2'), 5'-bisphosphate nucleotidase: LI99_20780, LI99_24620; bifunctional oligoribonuclease and PAP phosphatase NrnA: LI99_13090.
O-Succinyl-L-homoserine + Hydrogen sulfide <=> L-Homocysteine + Succinate (R01288, EC 2.5.1.48, 2.5.1.-). Catalysed by cystathionine gamma-synthase: LI99_26045; O-succinylhomoserine sulfhydrylase: LI99_03820.
3-Oxoadipate <=> 2-Maleylacetate. 3-Oxoadipate + NAD+ <=> 2-Maleylacetate + NADH + H+ (R02988, EC 1.3.1.32). Catalysed by maleylacetate reductase: LI99_33170.
3-Oxoadipate <=> 2-Maleylacetate. 3-Oxoadipate + NADP+ <=> 2-Maleylacetate + NADPH + H+ (R02989, EC 1.3.1.32). Catalysed by maleylacetate reductase: LI99_33170.
Methanethiol <=> Hydrogen sulfide. Methanethiol + Oxygen + H2O <=> Hydrogen sulfide + Formaldehyde + Hydrogen peroxide (R01851, EC 1.8.3.4). Catalysed by methanethiol oxidase: LI99_10430.
Thiosulfate <=> Sulfite. Thiosulfate + Cyanide ion <=> Sulfite + Thiocyanate (R01931, EC 2.8.1.1). Catalysed by thiosulfate/3-mercaptopyruvate sulfurtransferase: LI99_09020, LI99_16105, LI99_28630.
Parapyruvate <=> Pyruvate. Parapyruvate <=> 2 Pyruvate (R00008, EC 4.1.3.17). Catalysed by 4-hydroxy-4-methyl-2-oxoglutarate aldolase: LI99_03505.
D-Glucose 1-phosphate <=> UDP-glucose. UTP + D-Glucose 1-phosphate <=> Diphosphate + UDP-glucose (R00289, EC 2.7.7.9). Catalysed by UTP--glucose-1-phosphate uridylyltransferase: LI99_27045.
UDP-glucose <=> UDP-glucuronate. UDP-glucose + H2O + 2 NAD+ <=> UDP-glucuronate + 2 NADH + 2 H+ (R00286, EC 1.1.1.22). Catalysed by UDPglucose 6-dehydrogenase: LI99_03375, LI99_29580.
4-Carboxy-4-hydroxy-2-oxoadipate <=> Pyruvate + Oxaloacetate. 4-Carboxy-4-hydroxy-2-oxoadipate <=> Oxaloacetate + Pyruvate (R00350, EC 4.1.3.17). Catalysed by 4-hydroxy-4-methyl-2-oxoglutarate aldolase: LI99_03505.
O-Phospho-L-serine <=> L-Serine. O-Phospho-L-serine + H2O <=> L-Serine + Orthophosphate (R00582, EC 3.1.3.3). Catalysed by phosphoserine phosphatase: LI99_05170, LI99_11545.
Ethanol <=> Acetaldehyde. Ethanol + NADP+ <=> Acetaldehyde + NADPH + H+ (R00746, EC 1.1.1.2). Catalysed by alcohol dehydrogenase (NADP+): LI99_05150, LI99_11525.
Ethanol <=> Acetaldehyde. Ethanol + NAD+ <=> Acetaldehyde + NADH + H+ (R00754, EC 1.1.1.1). Catalysed by alcohol dehydrogenase: LI99_10205; S-(hydroxymethyl)glutathione dehydrogenase / alcohol dehydrogenase: LI99_01090, LI99_29015; acetaldehyde dehydrogenase / alcohol dehydrogenase: LI99_01385; alcohol dehydrogenase, propanol-preferring: LI99_10205, LI99_17980, LI99_19465, LI99_33770.
D-Fructose 1-phosphate <=> Glycerone phosphate. D-Fructose 1-phosphate <=> Glycerone phosphate + D-Glyceraldehyde (R02568, EC 4.1.2.13). Catalysed by fructose-bisphosphate aldolase, class I: LI99_17455; fructose-bisphosphate aldolase, class II: LI99_03735, LI99_06855.
alpha-D-Glucose <=> beta-D-Glucose (R01602, EC 5.1.3.3). Catalysed by aldose 1-epimerase: LI99_03565.
D-Glucono-1,5-lactone <=> D-Gluconic acid. D-Glucono-1,5-lactone + H2O <=> D-Gluconic acid (R01519, EC 3.1.1.17). Catalysed by gluconolactonase: LI99_06345.
beta-D-Glucose <=> beta-D-Glucose 6-phosphate. ATP + beta-D-Glucose <=> ADP + beta-D-Glucose 6-phosphate (R01600, EC 2.7.1.2). Catalysed by glucokinase: LI99_06795.
beta-D-Glucose <=> beta-D-Glucose 6-phosphate. Polyphosphate + beta-D-Glucose <=> Polyphosphate + beta-D-Glucose 6-phosphate (R02187, EC 2.7.1.63). Catalysed by polyphosphate glucokinase: LI99_13725.
alpha-D-Glucose <=> alpha-D-Glucose 6-phosphate. ATP + alpha-D-Glucose <=> ADP + alpha-D-Glucose 6-phosphate (R01786, EC 2.7.1.2). Catalysed by glucokinase: LI99_06795.
alpha-D-Glucose <=> alpha-D-Glucose 6-phosphate. Polyphosphate + alpha-D-Glucose <=> Polyphosphate + alpha-D-Glucose 6-phosphate (R02189, EC 2.7.1.63). Catalysed by polyphosphate glucokinase: LI99_13725.
D-Glucose 1-phosphate <=> alpha-D-Glucose 6-phosphate (R00959, EC 5.4.2.2). Catalysed by phosphoglucomutase: LI99_10640.
Butanal <=> Butanoyl-CoA. Butanal + CoA + NAD+ <=> Butanoyl-CoA + NADH + H+ (R01172, EC 1.2.1.10). Catalysed by acetaldehyde dehydrogenase / alcohol dehydrogenase: LI99_01385; acetaldehyde dehydrogenase: LI99_20580, LI99_29370.
myo-Inositol <=> 2,4,6/3,5-Pentahydroxycyclohexanone. myo-Inositol + NAD+ <=> 2,4,6/3,5-Pentahydroxycyclohexanone + NADH + H+ (R01183, EC 1.1.1.18). Catalysed by myo-inositol 2-dehydrogenase / D-chiro-inositol 1-dehydrogenase: LI99_23005, LI99_23080.
2,4,6/3,5-Pentahydroxycyclohexanone <=> 3D-3,5/4-Trihydroxycyclohexane-1,2-dione. 2,4,6/3,5-Pentahydroxycyclohexanone <=> 3D-3,5/4-Trihydroxycyclohexane-1,2-dione + H2O (R02782, EC 4.2.1.44). Catalysed by inosose dehydratase: LI99_23010, LI99_23075.
3D-3,5/4-Trihydroxycyclohexane-1,2-dione <=> 5-Deoxy-D-glucuronate. 3D-3,5/4-Trihydroxycyclohexane-1,2-dione + H2O <=> 5-Deoxy-D-glucuronate (R08603, EC 3.7.1.22). Catalysed by 3D-(3,5/4)-trihydroxycyclohexane-1,2-dione acylhydrolase (decyclizing): LI99_23070.
5-Deoxy-D-glucuronate <=> 2-Deoxy-5-keto-D-gluconic acid (R08503, EC 5.3.1.30). Catalysed by 5-deoxy-glucuronate isomerase: LI99_23065.
2-Deoxy-5-keto-D-gluconic acid <=> 2-Deoxy-5-keto-D-gluconic acid 6-phosphate. 2-Deoxy-5-keto-D-gluconic acid + ATP <=> 2-Deoxy-5-keto-D-gluconic acid 6-phosphate + ADP (R05661, EC 2.7.1.92). Catalysed by 5-dehydro-2-deoxygluconokinase: LI99_23055.
Benzoyl phosphate <=> Benzoate. Benzoyl phosphate + H2O <=> Benzoate + Orthophosphate (R01421, EC 3.6.1.7). Catalysed by acylphosphatase: LI99_12045.
Cholesterol <=> Cholest-4-en-3-one. Cholesterol + Oxygen <=> Cholest-4-en-3-one + Hydrogen peroxide (R01459, EC 1.1.3.6). Catalysed by cholesterol oxidase: LI99_08010.
Cholest-4-en-3-one <=> Delta4-Dafachronic acid. Cholest-4-en-3-one + 6 Reduced ferredoxin + 6 H+ + 3 Oxygen <=> Delta4-Dafachronic acid + 6 Oxidized ferredoxin + 4 H2O (R11357, EC 1.14.15.29). Catalysed by cholest-4-en-3-one 26-monooxygenase: LI99_17535, LI99_28950, LI99_29645.
Delta4-Dafachronic acid <=> (25S)-3-Oxocholest-4-en-26-oyl-CoA. ATP + Delta4-Dafachronic acid + CoA <=> AMP + Diphosphate + (25S)-3-Oxocholest-4-en-26-oyl-CoA (R10770, EC 6.2.1.42). Catalysed by 3-oxocholest-4-en-26-oate---CoA ligase: LI99_11105, LI99_11160, LI99_18335, LI99_29250.
(25S)-3-Oxocholest-4-en-26-oyl-CoA <=> 3-Oxocholest-4,24-dien-26-oyl-CoA. (25S)-3-Oxocholest-4-en-26-oyl-CoA + Acceptor <=> 3-Oxocholest-4,24-dien-26-oyl-CoA + Reduced acceptor (R13463, EC 1.3.99.-). Catalysed by 3-oxocholest-4-en-26-oyl-CoA dehydrogenase alpha subunit: LI99_29210; 3-oxocholest-4-en-26-oyl-CoA dehydrogenase beta subunit: LI99_29215.
Cholest-4-en-3-one <=> (25R)-3-Oxocholest-4-en-26-oate. Cholest-4-en-3-one + 6 Reduced [2Fe-2S] ferredoxin + 3 Oxygen <=> (25R)-3-Oxocholest-4-en-26-oate + 6 Oxidized [2Fe-2S] ferredoxin + 4 H2O (R11361, EC 1.14.15.28). Catalysed by cholest-4-en-3-one 26-monooxygenase: LI99_29270.
(25R)-3-Oxocholest-4-en-26-oate <=> (25R)-3-Oxocholest-4-en-26-oyl-CoA. (25R)-3-Oxocholest-4-en-26-oate + ATP + CoA <=> (25R)-3-Oxocholest-4-en-26-oyl-CoA + AMP + Diphosphate (R13461, EC 6.2.1.42). Catalysed by 3-oxocholest-4-en-26-oate---CoA ligase: LI99_11105, LI99_11160, LI99_18335, LI99_29250.
Pyridoxine <=> Pyridoxal. Pyridoxine + NADP+ <=> Pyridoxal + NADPH + H+ (R01708, EC 1.1.1.65). Catalysed by pyridoxine 4-dehydrogenase: LI99_12320, LI99_23170, LI99_33250.
Pyridoxamine <=> Pyridoxal. Pyridoxamine + H2O + Oxygen <=> Pyridoxal + Ammonia + Hydrogen peroxide (R01710, EC 1.4.3.5). Catalysed by pyridoxamine 5'-phosphate oxidase: LI99_28065.
Pyridoxine <=> Pyridoxal. Pyridoxine + Oxygen <=> Pyridoxal + Hydrogen peroxide (R01711, EC 1.4.3.5). Catalysed by pyridoxamine 5'-phosphate oxidase: LI99_28065.
L-Homoserine <=> O-Phospho-L-homoserine. ATP + L-Homoserine <=> ADP + O-Phospho-L-homoserine (R01771, EC 2.7.1.39). Catalysed by homoserine kinase: LI99_24505.
O-Phospho-L-homoserine <=> L-Threonine. O-Phospho-L-homoserine + H2O <=> L-Threonine + Orthophosphate (R01466, EC 4.2.3.1). Catalysed by threonine synthase: LI99_24510.
L-Threonine <=> Glycine. L-Threonine <=> Glycine + Acetaldehyde (R00751, EC 4.1.2.48). Catalysed by threonine aldolase: LI99_22045.
L-Homoserine <=> L-Aspartate 4-semialdehyde. L-Homoserine + NAD+ <=> L-Aspartate 4-semialdehyde + NADH + H+ (R01773, EC 1.1.1.3). Catalysed by homoserine dehydrogenase: LI99_24515.
L-Homoserine <=> L-Aspartate 4-semialdehyde. L-Homoserine + NADP+ <=> L-Aspartate 4-semialdehyde + NADPH + H+ (R01775, EC 1.1.1.3). Catalysed by homoserine dehydrogenase: LI99_24515.
L-Homoserine <=> O-Succinyl-L-homoserine. Succinyl-CoA + L-Homoserine <=> CoA + O-Succinyl-L-homoserine (R01777, EC 2.3.1.46). Catalysed by homoserine O-acetyltransferase/O-succinyltransferase: LI99_08250, LI99_33465.
Androstenedione <=> Androsta-1,4-diene-3,17-dione. Androstenedione + Acceptor <=> Androsta-1,4-diene-3,17-dione + Reduced acceptor (R09884, EC 1.3.99.4). Catalysed by 3-oxosteroid 1-dehydrogenase: LI99_14265, LI99_14275, LI99_24060, LI99_29380.
Androsta-1,4-diene-3,17-dione <=> 9alpha-Hydroxyandrosta-1,4-diene-3,17-dione. Androsta-1,4-diene-3,17-dione + 2 Reduced ferredoxin + 2 H+ + Oxygen <=> 9alpha-Hydroxyandrosta-1,4-diene-3,17-dione + 2 Oxidized ferredoxin + H2O (R09860, EC 1.14.15.30). Catalysed by 3-ketosteroid 9alpha-monooxygenase subunit A: LI99_14280, LI99_29305; 3-ketosteroid 9alpha-monooxygenase subunit B: LI99_14395, LI99_29860.
3-Hydroxy-9,10-secoandrosta-1,3,5(10)-triene-9,17-dione <=> 3,4-Dihydroxy-9,10-secoandrosta-1,3,5(10)-triene-9,17-dione. 3-Hydroxy-9,10-secoandrosta-1,3,5(10)-triene-9,17-dione + Reduced FMN + Oxygen <=> 3,4-Dihydroxy-9,10-secoandrosta-1,3,5(10)-triene-9,17-dione + FMN + H2O (R09819, EC 1.14.14.12). Catalysed by 3-hydroxy-9,10-secoandrosta-1,3,5(10)-triene-9,17-dione monooxygenase: LI99_10355, LI99_14390, LI99_29855.
3,4-Dihydroxy-9,10-secoandrosta-1,3,5(10)-triene-9,17-dione <=> 3-Hydroxy-5,9,17-trioxo-4,5:9,10-disecoandrosta-1(10),2-dien-4-oate. 3,4-Dihydroxy-9,10-secoandrosta-1,3,5(10)-triene-9,17-dione + Oxygen <=> 3-Hydroxy-5,9,17-trioxo-4,5:9,10-disecoandrosta-1(10),2-dien-4-oate (R04597, EC 1.13.11.25). Catalysed by 3,4-dihydroxy-9,10-secoandrosta-1,3,5(10)-triene-9,17-dione 4,5-dioxygenase: LI99_14385, LI99_29845.
Links 3-Hydroxy-5,9,17-trioxo-4,5:9,10-disecoandrosta-1(10),2-dien-4-oate and 3-[(3aS,4S,7aS)-7a-Methyl-1,5-dioxo-octahydro-1H-inden-4-yl]propanoate. 3-Hydroxy-5,9,17-trioxo-4,5:9,10-disecoandrosta-1(10),2-dien-4-oate + H2O <=> 3-[(3aS,4S,7aS)-7a-Methyl-1,5-dioxo-octahydro-1H-inden-4-yl]propanoate + (2Z,4Z)-2-Hydroxyhexa-2,4-dienoate (R09883, EC 3.7.1.17). Catalysed by 4,5:9,10-diseco-3-hydroxy-5,9,17-trioxoandrosta-1(10),2-diene-4-oate hydrolase: LI99_29850.
3-[(3aS,4S,7aS)-7a-Methyl-1,5-dioxo-octahydro-1H-inden-4-yl]propanoate <=> 3-[(3aS,4S,7aS)-7a-Methyl-1,5-dioxo-octahydro-1H-inden-4-yl]propanoyl-CoA. ATP + 3-[(3aS,4S,7aS)-7a-Methyl-1,5-dioxo-octahydro-1H-inden-4-yl]propanoate + CoA <=> AMP + Diphosphate + 3-[(3aS,4S,7aS)-7a-Methyl-1,5-dioxo-octahydro-1H-inden-4-yl]propanoyl-CoA (R10769, EC 6.2.1.41). Catalysed by HIP---CoA ligase: LI99_23610, LI99_29735.
3-[(3aS,4S,7aS)-7a-Methyl-1,5-dioxo-octahydro-1H-inden-4-yl]propanoyl-CoA <=> 3-[(3aS,4S,5R,7aS)-5-Hydroxy-7a-methyl-1-oxooctahydro-1H-inden-4-yl]propanoyl-CoA (R13475, EC 1.1.-.-). Catalysed by hydroxylacyl dehydrogenase: LI99_29725.
L-Rhamnose <=> L-Rhamnulose (R02437, EC 5.3.1.14). Catalysed by L-rhamnose isomerase / sugar isomerase: LI99_02930.
L-Rhamnulose <=> L-Rhamnulose 1-phosphate. ATP + L-Rhamnulose <=> ADP + L-Rhamnulose 1-phosphate (R03014, EC 2.7.1.5). Catalysed by rhamnulokinase: LI99_02940.
D-Mannonate <=> D-Fructuronate. D-Mannonate + NAD+ <=> D-Fructuronate + NADH + H+ (R02454, EC 1.1.1.57). Catalysed by fructuronate reductase: LI99_14470.
(4R,7R)-4-Isopropenyl-7-methyl-2-oxo-oxepanone <=> (3R)-6-Hydroxy-3-isopropenyl-heptanoate. (4R,7R)-4-Isopropenyl-7-methyl-2-oxo-oxepanone + H2O <=> (3R)-6-Hydroxy-3-isopropenyl-heptanoate (R06390, EC 3.1.1.83). Catalysed by epsilon-lactone hydrolase: LI99_14985.
Cyclohexanone <=> epsilon-Caprolactone. Cyclohexanone + Oxygen + NADPH + H+ <=> epsilon-Caprolactone + NADP+ + H2O (R02231, EC 1.14.13.22). Catalysed by cyclohexanone monooxygenase: LI99_12775, LI99_27820.
